D-Allulose Degradation (SMP0405516)

Organism: Porphyromonas uenonis DSM 23387 = JCM 13868
Category: Metabolite Pathway / Metabolic
Propagated by homology from SMP0000845

Description:
D-allose can be used as source of carbon for E.coli. D-allose is imported into E.coli by D-allose ABC transporter without phosphorylation. Allose-6-phosphate isomerase and allulose-6-phosphate 3-epimerase catalyze the remaining reactions resulting in D-allulose 6 phosphate and Beta-D-fructofuranose 6-phosphate respectively. Once Beta D fructofuranose 6-phosphate is synthesized, it can be used in the glycolysis and pyruvatedehydrogenase pathway.